bin35.mdl (vicru93/Community-scale-metabolic-modelling-in-AD): genome-scale metabolic model of an organism or community that the file does not name
File bin35.mdl.xml in the GitHub repository vicru93/Community-scale-metabolic-modelling-in-AD.

The model has 955 reactions, 953 metabolites and 1155 genes. Metabolites by compartment: cytosol 840, extracellular space 113.
The model file names no subsystems; reactions are grouped by the subsystem or pathway that their identifiers have in BiGG, VMH, KEGG or MetaCyc, so a group may be only a fragment of its pathway.

Subsystems (reactions, genes):
- Exchange and demand reactions: 115, 0
- Reactions with no subsystem: 89, 268
- Glycerophospholipid metabolism: 70, 21
- Purine metabolism: 56, 65
- Transport: 56, 86
- Pyrimidine metabolism: 36, 83
- Transport, Inner Membrane: 28, 66
- Porphyrin and chlorophyll metabolism: 18, 8
- Glycine, serine and threonine metabolism: 17, 40
- Cysteine and methionine metabolism: 16, 19
- Glycolysis / Gluconeogenesis: 16, 45
- Arginine and proline metabolism: 15, 26
- Galactose metabolism: 15, 16
- Valine, leucine and isoleucine biosynthesis: 15, 28
- Pentose phosphate pathway: 14, 35
- Pantothenate and CoA biosynthesis: 13, 23
- Nicotinate and nicotinamide metabolism: 13, 16
- Alanine, aspartate and glutamate metabolism: 13, 47
- Lysine biosynthesis: 13, 18
- Transport, extracellular: 12, 5
- Phenylalanine, tyrosine and tryptophan biosynthesis: 12, 18
- Terpenoid backbone biosynthesis: 12, 4
- Fatty acid biosynthesis: 12, 10
- Lipopolysaccharide biosynthesis: 12, 4
- Fructose and mannose metabolism: 10, 18
- Histidine metabolism: 10, 40
- Fatty Acid Degradation: 10, 7
- Ubiquinone and other terpenoid-quinone biosynthesis: 10, 9
- Alternate Carbon Metabolism: 9, 16
- Amino sugar and nucleotide sugar metabolism: 9, 16
- One carbon pool by folate: 9, 11
- Inorganic Ion Transport and Metabolism: 9, 22
- Pentose and glucuronate interconversions: 9, 17
- Fatty acid elongation: 8, 5
- Peptidoglycan biosynthesis: 7, 8
- Murein Recycling: 7, 14
- Pyruvate metabolism: 6, 12
- Cofactor and Prosthetic Group Biosynthesis: 6, 0
- Starch and sucrose metabolism: 5, 12
- Propanoate metabolism: 5, 12
- molybdenum cofactor biosynthesis: 5, 13
- Methane metabolism: 4, 10
- Nitrogen metabolism: 4, 8
- Glycerolipid metabolism: 4, 11
- Citrate cycle (TCA cycle): 4, 11
- Folate biosynthesis: 4, 4
- Transport, Mitochondrial: 4, 6
- Fatty Acid Metabolism: 4, 0
- Cell Envelope Biosynthesis: 3, 4
- Phenylalanine metabolism: 3, 15
- Valine, leucine and isoleucine degradation: 3, 1
- Transport, Outer Membrane Porin: 3, 2
- Glyoxylate and dicarboxylate metabolism: 3, 9
- Lysine degradation: 3, 5
- Citric Acid Cycle: 3, 6
- D-Glutamine and D-glutamate metabolism: 3, 4
- superpathway of chorismate metabolism: 3, 0
- Benzoate degradation: 2, 7
- Amino Acid Metabolism: 2, 4
- Cysteine Metabolism: 2, 2
- Taurine and hypotaurine metabolism: 2, 6
- Oxidative Phosphorylation: 2, 4
- Riboflavin metabolism: 2, 1
- Carbon fixation in photosynthetic organisms: 2, 12
- Streptomycin biosynthesis: 2, 6
- Lipoic acid metabolism: 2, 6
- Murein Biosynthesis: 2, 6
- Inositol phosphate metabolism: 2, 4
- Fatty acid activation: 2, 4
- Glutathione metabolism: 2, 6
- D-Alanine metabolism: 2, 8
- Thiamine metabolism: 2, 6
- Butanoate metabolism: 2, 6
- Vitamin B6 metabolism: 2, 4
- Synthesis and degradation of ketone bodies: 2, 4
- long-chain fatty acid activation: 2, 4
- Nucleotide Salvage Pathway: 2, 2
- glycine betaine biosynthesis IV (from glycine): 2, 0
- (aminomethyl)phosphonate degradation: 1, 2
- D-arabinose degradation II: 1, 1
- Steroid hormone biosynthesis: 1, 2
- L-lysine biosynthesis I: 1, 2
- Peptidoglycan Metabolism: 1, 2
- Purine and Pyrimidine Biosynthesis: 1, 4
- rubber biosynthesis: 1, 2
- Lipids: 1, 2
- Tyrosine metabolism: 1, 4
- vancomycin resistance I: 1, 2
- acetoin degradation: 1, 1
- Sulfur metabolism: 1, 5
- aerobic respiration I (cytochrome c): 1, 6
- Selenocompound metabolism: 1, 1
- pyruvate fermentation to hexanol (engineered): 1, 2
- Carbon fixation pathways in prokaryotes: 1, 6
- Nucleotide Metabolism: 1, 2
- Aminobenzoate degradation: 1, 2
- 9-decynoate biosynthesis: 1, 4
- sedoheptulose bisphosphate bypass: 1, 2
- biotin biosynthesis I: 1, 2
- superpathway of branched chain amino acid biosynthesis: 1, 4
- bis(tungstenpterin) cofactor biosynthesis: 1, 2
- ATP biosynthesis: 1, 22
- ARG transport: 1, 2
- methylerythritol phosphate pathway I: 1, 2
- UDP-N-acetyl-beta-L-fucosamine biosynthesis: 1, 2
- thioredoxin pathway: 1, 6
- thiazole biosynthesis I (facultative anaerobic bacteria): 1, 2
- glycogen degradation I: 1, 2
- thiazole component of thiamine diphosphate biosynthesis I: 1, 6
- Tryptophan metabolism: 1, 0
- aminopropanol phosphate biosynthesis II: 1, 0
- L-lysine degradation VII: 1, 0
- superpathway of (Kdo)2-lipid A biosynthesis: 1, 0
- Teichoic acid biosynthesis: 1, 0

Biomass reaction GramNegativeBiomass: 0.0121667 DNA + 0.544167 Protein + 0.191167 mRNA + 0.00160004 CoA + 0.00160004 ACP + 0.00160004 NAD + 0.00160004 NADP + 0.00160004 K+ + 0.00160004 Mg + 0.00160004 fe3 + 0.00160004 Ca2+ + 0.00160004 Cl- + 0.00160004 Co2+ + 0.00160004 Cu2+ + 0.00160004 FAD + 0.00160004 Fe2+ + 0.00160004 Mn2+ + 0.00160004 Sulfate + 0.00160004 Zn2+ + 0.00160004 Pyridoxal phosphate + 0.00160004 Riboflavin + 0.00160004 S-Adenosyl-L-methionine + 0.00160004 10-Formyltetrahydrofolate + 0.00160004 Tetrahydrofolate + 0.00160004 5-Methyltetrahydrofolate + 0.00160004 GSH + 0.00160004 Heme + 0.00160004 Siroheme + 0.00160004 Spermidine + 0.00160004 Putrescine + 0.00160004 TPP + 0.00160004 Ubiquinone-8 + 0.00160004 2-Demethylmenaquinone 8 + 0.00160004 Menaquinone 8 + 0.00160004 Calomide + 0.0248035 Stearoylcardiolipin (B. subtilis) + 0.0248035 Phosphatidylglycerol dioctadecanoyl + 0.0248035 phosphatidylethanolamine dioctadecanoyl + 0.0320793 Lauroyl-KDO2-lipid IV(A) + 0.0320793 Bactoprenyl diphosphate + 0.0320793 Peptidoglycan polymer (n subunits) + 40 ATP + 40 H2O => 0.00160004 apo-ACP + 39.9984 Phosphate + 0.00160004 Dimethylbenzimidazole + 0.00160004 Cobinamide + 0.0320793 Peptidoglycan polymer (n-1 subunits) + 40 ADP + 40 H+ + Biomass